# Biosynthesis of nucleotide sugars - Delftia acidovorans
KEGG pathway dac01250
Organism: Delftia acidovorans (Prokaryotes > Bacteria > Betaproteobacteria > Delftia)
Projected from a reference pathway through KEGG orthologs, so not all of it need apply to this organism.
Class: Pathway map

UDP-MurNAc biosynthesis, Fru-6P => UDP-MurNAc (module M00995, complete in this genome)
1) D-Fructose 6-phosphate => D-Glucosamine 6-phosphate. L-Glutamine + D-Fructose 6-phosphate <=> L-Glutamate + D-Glucosamine 6-phosphate (R00768, EC 2.6.1.16). Catalysed by glutamine---fructose-6-phosphate transaminase (isomerizing): Daci_5899.
2) D-Glucosamine 6-phosphate => alpha-D-Glucosamine 1-phosphate. alpha-D-Glucosamine 1-phosphate <=> D-Glucosamine 6-phosphate (R02060, EC 5.4.2.10). Catalysed by phosphoglucosamine mutase: Daci_4923.
3) alpha-D-Glucosamine 1-phosphate => N-Acetyl-alpha-D-glucosamine 1-phosphate. Acetyl-CoA + alpha-D-Glucosamine 1-phosphate <=> CoA + N-Acetyl-alpha-D-glucosamine 1-phosphate (R05332, EC 2.3.1.157). Catalysed by bifunctional UDP-N-acetylglucosamine pyrophosphorylase / glucosamine-1-phosphate N-acetyltransferase: Daci_5903.
4) N-Acetyl-alpha-D-glucosamine 1-phosphate => UDP-N-acetyl-alpha-D-glucosamine. UTP + N-Acetyl-alpha-D-glucosamine 1-phosphate <=> Diphosphate + UDP-N-acetyl-alpha-D-glucosamine (R00416, EC 2.7.7.23). Catalysed by bifunctional UDP-N-acetylglucosamine pyrophosphorylase / glucosamine-1-phosphate N-acetyltransferase: Daci_5903.
5) UDP-N-acetyl-alpha-D-glucosamine => UDP-N-acetyl-3-(1-carboxyvinyl)-D-glucosamine. Phosphoenolpyruvate + UDP-N-acetyl-alpha-D-glucosamine <=> UDP-N-acetyl-3-(1-carboxyvinyl)-D-glucosamine + Orthophosphate (R00660, EC 2.5.1.7). Catalysed by UDP-N-acetylglucosamine 1-carboxyvinyltransferase: Daci_3470, Daci_5527.
6) UDP-N-acetyl-3-(1-carboxyvinyl)-D-glucosamine => UDP-N-acetylmuramate. UDP-N-acetylmuramate + NAD+ <=> UDP-N-acetyl-3-(1-carboxyvinyl)-D-glucosamine + NADH + H+ (R03191, EC 1.3.1.98). Catalysed by UDP-N-acetylmuramate dehydrogenase: Daci_4780. Alternatively: UDP-N-acetylmuramate + NADP+ <=> UDP-N-acetyl-3-(1-carboxyvinyl)-D-glucosamine + NADPH + H+ (R03192, EC 1.3.1.98). Catalysed by UDP-N-acetylmuramate dehydrogenase: Daci_4780.

CMP-KDO biosynthesis, ribulose-5P => CMP-KDO (module M00063, complete in this genome)
1) D-Ribulose 5-phosphate => D-Arabinose 5-phosphate. D-Arabinose 5-phosphate <=> D-Ribulose 5-phosphate (R01530, EC 5.3.1.13). Catalysed by arabinose-5-phosphate isomerase: Daci_6051.
2) D-Arabinose 5-phosphate => 3-Deoxy-D-manno-octulosonate 8-phosphate. 3-Deoxy-D-manno-octulosonate 8-phosphate + Orthophosphate <=> Phosphoenolpyruvate + D-Arabinose 5-phosphate + H2O (R03254, EC 2.5.1.55). Catalysed by 2-dehydro-3-deoxyphosphooctonate aldolase (KDO 8-P synthase): Daci_5106.
3) 3-Deoxy-D-manno-octulosonate 8-phosphate => 3-Deoxy-D-manno-octulosonate. 3-Deoxy-D-manno-octulosonate 8-phosphate + H2O <=> 3-Deoxy-D-manno-octulosonate + Orthophosphate (R03350, EC 3.1.3.45). Catalysed by 3-deoxy-D-manno-octulosonate 8-phosphate phosphatase (KDO 8-P phosphatase): Daci_6050.
4) 3-Deoxy-D-manno-octulosonate => CMP-3-deoxy-D-manno-octulosonate. CTP + 3-Deoxy-D-manno-octulosonate <=> Diphosphate + CMP-3-deoxy-D-manno-octulosonate (R03351, EC 2.7.7.38). Catalysed by 3-deoxy-manno-octulosonate cytidylyltransferase (CMP-KDO synthetase): Daci_3568.

dTDP-L-Rha biosynthesis, Glc-1P => dTDP-L-Rha (module M00793, complete in this genome)
1) D-Glucose 1-phosphate => dTDP-glucose. dTTP + D-Glucose 1-phosphate <=> Diphosphate + dTDP-glucose (R02328, EC 2.7.7.24). Catalysed by glucose-1-phosphate thymidylyltransferase: Daci_1277.
2) dTDP-glucose => dTDP-4-oxo-6-deoxy-D-glucose. dTDP-glucose <=> dTDP-4-oxo-6-deoxy-D-glucose + H2O (R06513, EC 4.2.1.46). Catalysed by dTDP-glucose 4,6-dehydratase: Daci_1275.
3) dTDP-4-oxo-6-deoxy-D-glucose <=> dTDP-4-dehydro-beta-L-rhamnose (R06514, EC 5.1.3.13). Catalysed by dTDP-4-dehydrorhamnose 3,5-epimerase: Daci_1278.
4) dTDP-4-dehydro-beta-L-rhamnose => dTDP-L-rhamnose. dTDP-L-rhamnose + NADP+ <=> dTDP-4-dehydro-beta-L-rhamnose + NADPH + H+ (R02777, EC 1.1.1.133). Catalysed by dTDP-4-dehydrorhamnose reductase: Daci_1276.

UDP-MurNAc biosynthesis, anhMurNAc => UDP-MurNAc (module M00996, complete in this genome)
1) 1,6-Anhydro-N-acetyl-beta-muramate => N-Acetylmuramic acid 6-phosphate. ATP + 1,6-Anhydro-N-acetyl-beta-muramate + H2O <=> ADP + N-Acetylmuramic acid 6-phosphate (R12755, EC 2.7.1.170). Catalysed by anhydro-N-acetylmuramic acid kinase: Daci_5907.
2) N-Acetylmuramic acid 6-phosphate => N-Acetylmuramate. N-Acetylmuramic acid 6-phosphate + H2O <=> N-Acetylmuramate + Orthophosphate (R11785, EC 3.1.3.105). Catalysed by N-acetyl-D-muramate 6-phosphate phosphatase: Daci_4716.
3) N-Acetylmuramate => N-Acetylmuramic acid alpha-1-phosphate. N-Acetylmuramate + ATP <=> N-Acetylmuramic acid alpha-1-phosphate + ADP (R11024, EC 2.7.1.221). Catalysed by N-acetylmuramate 1-kinase: Daci_6036.
4) N-Acetylmuramic acid alpha-1-phosphate => UDP-N-acetylmuramate. N-Acetylmuramic acid alpha-1-phosphate + UTP <=> UDP-N-acetylmuramate + Diphosphate (R11025, EC 2.7.7.99). Catalysed by N-acetyl-alpha-D-muramate 1-phosphate uridylyltransferase: Daci_0937.

GDP-DDmanHep biosynthesis, sedoheptulose-7P => GDP-DDmanHep (module M01028, partly present)
1) Sedoheptulose 7-phosphate <=> D-glycero-alpha-D-manno-Heptose 7-phosphate (R09769, EC 5.3.1.28). Catalysed by D-sedoheptulose 7-phosphate isomerase: Daci_1063.
2) D-glycero-alpha-D-manno-Heptose 7-phosphate => D-glycero-alpha-D-manno-Heptose 1,7-bisphosphate. Reaction R09770. No gene is listed for this step.
3) D-glycero-alpha-D-manno-Heptose 1,7-bisphosphate => D-glycero-alpha-D-manno-Heptose 1-phosphate. D-glycero-alpha-D-manno-Heptose 1,7-bisphosphate + H2O <=> D-glycero-alpha-D-manno-Heptose 1-phosphate + Orthophosphate (R09771, EC 3.1.3.83). Catalysed by D-glycero-D-manno-heptose 1,7-bisphosphate phosphatase: Daci_1290.
4) D-glycero-alpha-D-manno-Heptose 1-phosphate => GDP-D-glycero-alpha-D-manno-heptose. Reaction R09772. No gene is listed for this step.

Further reactions
  Sedoheptulose 7-phosphate <=> D-glycero-beta-D-manno-Heptose 7-phosphate (R05645, EC 5.3.1.28). Catalysed by D-sedoheptulose 7-phosphate isomerase: Daci_1063.
  D-glycero-beta-D-manno-Heptose 1,7-bisphosphate => D-glycero-beta-D-manno-Heptose 1-phosphate. D-glycero-beta-D-manno-Heptose 1,7-bisphosphate + H2O <=> D-glycero-beta-D-manno-Heptose 1-phosphate + Orthophosphate (R05647, EC 3.1.3.82). Catalysed by D-glycero-D-manno-heptose 1,7-bisphosphate phosphatase: Daci_1290.
  CDP-4-dehydro-6-deoxy-D-glucose => CDP-4-dehydro-3,6-dideoxy-D-glucose. CDP-4-dehydro-3,6-dideoxy-D-glucose + NAD+ + H2O <=> CDP-4-dehydro-6-deoxy-D-glucose + NADH + H+ (R03391, EC 1.17.1.1). Catalysed by CDP-4-dehydro-6-deoxyglucose reductase, E3: Daci_2192.
  CDP-4-dehydro-6-deoxy-D-glucose => CDP-4-dehydro-3,6-dideoxy-D-glucose. CDP-4-dehydro-3,6-dideoxy-D-glucose + NADP+ + H2O <=> CDP-4-dehydro-6-deoxy-D-glucose + NADPH + H+ (R03392, EC 1.17.1.1). Catalysed by CDP-4-dehydro-6-deoxyglucose reductase, E3: Daci_2192.
  D-Mannose 6-phosphate <=> D-Mannose 1-phosphate (R01818, EC 5.4.2.8). Catalysed by phosphomannomutase: Daci_3964.
  D-Glucose 1-phosphate => UDP-glucose. UTP + D-Glucose 1-phosphate <=> Diphosphate + UDP-glucose (R00289, EC 2.7.7.9). Catalysed by UTP--glucose-1-phosphate uridylyltransferase: Daci_2215.
  UDP-N-acetyl-alpha-D-glucosamine <=> UDP-N-acetyl-D-mannosamine (R00420, EC 5.1.3.14). Catalysed by UDP-N-acetylglucosamine 2-epimerase (non-hydrolysing): Daci_2945.
  UDP-glucose <=> UDP-alpha-D-galactose (R00291, EC 5.1.3.2). Catalysed by UDP-glucose 4-epimerase: Daci_5547.
  alpha-D-Glucose 6-phosphate <=> D-Fructose 6-phosphate (R13199, EC 5.3.1.9). Catalysed by glucose-6-phosphate isomerase: Daci_5598, Daci_5674.
  N-Acetyl-D-glucosamine => N-Acetyl-alpha-D-glucosamine 1-phosphate. N-Acetyl-D-glucosamine + ATP <=> N-Acetyl-alpha-D-glucosamine 1-phosphate + ADP (R08968, EC 2.7.1.162, 2.7.1.-). Catalysed by N-acetylmuramate 1-kinase: Daci_6036.
  D-Fructose => D-Fructose 6-phosphate. ATP + D-Fructose <=> ADP + D-Fructose 6-phosphate (R00760, EC 2.7.1.4). Catalysed by fructokinase: Daci_5591.

Modules complete in this genome
  CMP-KDO biosynthesis, ribulose-5P => CMP-KDO (M00063)
  dTDP-L-Rha biosynthesis, Glc-1P => dTDP-L-Rha (M00793)
  UDP-GlcNAc biosynthesis, prokaryotes, Fru-6P => UDP-GlcNAc (M00909)
  UDP-MurNAc biosynthesis, Fru-6P => UDP-MurNAc (M00995)
  UDP-MurNAc biosynthesis, anhMurNAc => UDP-MurNAc (M00996)
